PWY-8086-GS in an organism or community that the file does not name
Subsystem of GCA_000026225.1 (dienerlab/2026_strain_course), a genome-scale metabolic model of an organism or community that the file does not name. It holds 13 reactions and 20 genes.

- NAD + L-Malate ⇌ H+ + NADH + Oxaloacetate in the cytosol. (S)-malate:NAD+ oxidoreductase (EC 1.1.1.37), encoded by CU928158_2_3056. KEGG R00342; MetaNetX MNXR101439.
- NAD + L-Lactate ⇌ H+ + Pyruvate + NADH in the cytosol. (S)-Lactate:NAD+ oxidoreductase (EC 1.1.1.27), encoded by CU928158_2_3927. KEGG R00703; MetaNetX MNXR101040.
- L-Malate ⇌ H2O + Fumarate in the cytosol. (S)-malate hydro-lyase (fumarate-forming) (EC 4.2.1.2), encoded by CU928158_2_1335 or CU928158_2_1336 or CU928158_2_2264 or CU928158_2_2718 or CU928158_2_3949 or CU928158_2_3963. KEGG R01082; MetaNetX MNXR99705.
- Fumarate + Menaquinol 8 → Succinate + Menaquinone 8 in the cytosol. fumarate reductase (EC 1.3.5.1), encoded by (CU928158_2_2271 or CU928158_2_3978 or CU928158_2_3979 or CU928158_2_455) and CU928158_2_3976 and CU928158_2_3977.
- Succinate + Ubiquinone-8 → Fumarate + Ubiquinol-8 in the cytosol. fumarate reductase complex (i.e. FRD, involved in anaerobic respiration, repressed in aerobic respiration) (EC 1.3.5.1), encoded by (CU928158_2_2271 or CU928158_2_3978 or CU928158_2_3979 or CU928158_2_455) and CU928158_2_3976 and CU928158_2_3977.
- Fumarate + 2-Demethylmenaquinol 8 → Succinate + 2-Demethylmenaquinone 8 in the cytosol. fumarate reductase (EC 1.3.5.1), encoded by (CU928158_2_2271 or CU928158_2_3978 or CU928158_2_3979 or CU928158_2_455) and CU928158_2_3976 and CU928158_2_3977.
- Succinate + Ubiquinone-6 → Fumarate + Ubiquinol-6 in the cytosol. Succinic dehydrogenase (EC 1.3.5.1), encoded by (CU928158_2_2271 or CU928158_2_3978 or CU928158_2_3979 or CU928158_2_455) and CU928158_2_3976 and CU928158_2_3977.
- Fumarate + Menaquinol6 → Succinate + Menaquinone6 in the cytosol. fumarate reductase (EC 1.3.5.1), encoded by (CU928158_2_2271 or CU928158_2_3978 or CU928158_2_3979 or CU928158_2_455) and CU928158_2_3976 and CU928158_2_3977.
- Fumarate [cytosol] + mql7 [extracellular space] ⇌ Succinate [cytosol] + Menaquinone 7 [extracellular space]. succinate dehydrogenase (menaquinol 7:0 proton) (EC 1.3.5.1), encoded by (CU928158_2_2271 or CU928158_2_3978 or CU928158_2_3979 or CU928158_2_455) and CU928158_2_3976 and CU928158_2_3977.
- Fumarate [cytosol] + methymenaquinol 7 [extracellular space] → Succinate [cytosol] + methylmenaquinone 7 [extracellular space]. succinate dehydrogenase (methylmenaquinol 7: 0proton) (EC 1.3.5.1), encoded by (CU928158_2_2271 or CU928158_2_3978 or CU928158_2_3979 or CU928158_2_455) and CU928158_2_3976 and CU928158_2_3977.
- NAD + 3-Mercaptolactate ⇌ H+ + NADH + Mercaptopyruvate in the cytosol. 3-Mercaptolactate:NAD+ oxidoreductase (EC 1.1.1.27), encoded by CU928158_2_3927. KEGG R03104; MetaNetX MNXR107949.
- NAD + 3-(3,5-Diiodo-4-hydroxyphenyl)lactate ⇌ H+ + NADH + 3,5-Diiodo-4-hydroxyphenylpyruvate in the cytosol. 3-(3,5-Diiodo-4-hydroxyphenyl)lactate:NAD+ oxidoreductase (EC 1.1.1.37), encoded by CU928158_2_3056. KEGG R03431; MetaNetX MNXR108165.
- H+ + L-methylmalonyl-CoA → CO2 + Propionyl-CoA in the cytosol. methylmalonyl-CoA carboxy-lyase (EC 4.1.1.9), encoded by CU928158_2_25 or CU928158_2_1190 or CU928158_2_1733 or CU928158_2_2974 or CU928158_2_2976 or CU928158_2_2977.

Genes: CU928158_2_3056, CU928158_2_3927, CU928158_2_1335, CU928158_2_1336, CU928158_2_2264, CU928158_2_2718, CU928158_2_3949, CU928158_2_3963, CU928158_2_2271, CU928158_2_3978, CU928158_2_3979, CU928158_2_455, CU928158_2_3976, CU928158_2_3977, CU928158_2_25, CU928158_2_1190, CU928158_2_1733, CU928158_2_2974, CU928158_2_2976, CU928158_2_2977